BIFIDOSHUNT2 in an organism or community that the file does not name
Subsystem of SRR22360819_bin.20 (ParkinsonLab/Chicken_microbiome), a genome-scale metabolic model of an organism or community that the file does not name. It holds 9 reactions and 7 genes.

1. ATP:D-glucose 6-phosphotransferase (rxn00216_c0), EC 2.7.1.1, 2.7.1.2
   D-Glucose + ATP -> H+ + ADP + D-glucose-6-phosphate  (cytosol)
   Genes: k141_127222_3877_4677

2. ATP:acetate phosphotransferase (rxn00225_c0), EC 2.7.2.1
   ATP + Acetate <-> ADP + Acetylphosphate  (cytosol)
   Genes: k141_183027_951_2141 or k141_74453_228_1418 or k141_87616_992_1903

3. (S)-Lactate:NAD+ oxidoreductase (rxn00499_c0), EC 1.1.1.27
   NAD + L-Lactate <-> H+ + Pyruvate + NADH  (cytosol)
   Genes: k141_147196_1078_152

4. D-Ribulose-5-phosphate 3-epimerase (rxn01116_c0), EC 5.1.3.1
   D-Ribulose5-phosphate <-> D-Xylulose5-phosphate  (cytosol)
   Genes: k141_162125_3066_3671

5. ATP:beta-D-glucose 6-phosphotransferase (rxn01169_c0), EC 2.7.1.1, 2.7.1.2
   beta-D-Glucose + ATP -> H+ + ADP + beta-D-Glucose 6-phosphate  (cytosol)
   Genes: k141_127222_3877_4677

6. sedoheptulose-7-phosphate:D-glyceraldehyde-3-phosphate glyceronetransferase (rxn01333_c0), EC 2.2.1.2
   Glyceraldehyde3-phosphate + Sedoheptulose7-phosphate <-> D-fructose-6-phosphate + D-Erythrose4-phosphate  (cytosol)
   Genes: k141_84361_1420_788

7. 3-Mercaptolactate:NAD+ oxidoreductase (rxn02228_c0), EC 1.1.1.27
   NAD + 3-Mercaptolactate <-> H+ + NADH + Mercaptopyruvate  (cytosol)
   Genes: k141_147196_1078_152

8. ATP:alpha-D-glucose 6-phosphotransferase (rxn15249_c0), EC 2.7.1.1, 2.7.1.2
   ATP + ALPHA-D-GLUCOSE -> H+ + ADP + 6-O-phosphonato-alpha-D-glucopyranose  (cytosol)
   Genes: k141_127222_3877_4677

9. Ribulose Phosphate 3 Epimerase (rxn33862_c0), EC 5.1.3.1
   L-ribulose-5-phosphate <-> L-Xylulose 5-phosphate  (cytosol)
   Genes: k141_162125_3066_3671

Genes: k141_127222_3877_4677, k141_183027_951_2141, k141_74453_228_1418, k141_87616_992_1903, k141_147196_1078_152, k141_162125_3066_3671, k141_84361_1420_788